One subsystem of AGORA2 Salmonella enterica subsp enterica serovar Montevideo str 414877, a genome-scale metabolic model of Salmonella enterica subsp enterica serovar Montevideo str 414877, version 2.01: 6 reactions and 10 genes.

- D-Glucose 1-phosphate + GTP + proton -> GDP-glucose + Diphosphate in the cytosol. GTP:alpha-D-glucose-1-phosphate guanylyltransferase, encoded by SEEM877_RS39420 or WP_000011576.1.
- CDP-3,6-dideoxy-D-glucose <-> CDP-3,6-dideoxy-D-mannose in the cytosol. CDP-3,6-dideoxy-D-glucose 2-epimerase, encoded by SEEM877_RS42120.
- ADP + D-Glucose 1-phosphate + proton <-> ADP alpha-D-glucoside(2-) + hydrogenphosphate in the cytosol. ADP:glucose-1-phosphate adenylyltransferase, encoded by WP_001092259.1.
- dTTP + D-Glucose 1-phosphate + proton -> dTDP-glucose(2-) + Diphosphate in the cytosol. Glucose-1-Phosphate Thymidylyltransferase (EC 2.7.7.24), encoded by WP_000676077.1 or SEEM877_RS42105.
- dTDP-glucose(2-) -> dTDP-4-dehydro-6-deoxy-alpha-D-glucose(2-) + Water in the cytosol. DTDPglucose 4, 6-Dehydratase (EC 4.2.1.46), encoded by SEEM877_RS42110 or WP_000822141.1.
- ATP + alpha-D-Ribose 5-phosphate <-> ADP + proton + D-Ribose 1,5-bisphosphate in the cytosol. ATP:D-ribose-5-phosphate 1-phosphotransferase, encoded by SEEM877_RS39105 or WP_000068097.1.

Genes: SEEM877_RS39420, WP_000011576.1, SEEM877_RS42120, WP_001092259.1, WP_000676077.1, SEEM877_RS42105, SEEM877_RS39105, WP_000068097.1, SEEM877_RS42110, WP_000822141.1

Subsystem: Nucleotide sugar metabolism